2702.96 (emmamglass/Gardnerella_Pangenome): Glucosinolate biosynthesis
Organism: Gardnerella vaginalis
6 reactions and 1 gene.
The model file names no subsystems; reactions are grouped by the subsystem or pathway that their identifiers have in BiGG, VMH, KEGG or MetaCyc, so a group may be only a fragment of its pathway.
Gene identifiers with a prefix, such as bang:BBAG_0285, appear to be sequence matches in KEGG and can belong to other species.

reaction | equation | compartment | EC | gene rule | PMID
rxn13975_c: 2-(2'-methylthio)ethylmalate hydroxymutase | 2-(2'-Methylthio)ethylmalate ⇌ 3-(2'-Methylthio)ethylmalate | cytosol | 5.4.4.- | bang:BBAG_0285 | -
rxn14156_c: 2-(3'-methylthio)heptylmalate hydroxymutase | 2-(7'-Methylthio)heptylmalate ⇌ 3-(7'-Methylthio)heptylmalate | cytosol | 5.4.4.- | bang:BBAG_0285 | -
rxn14059_c: 2-(3'-methylthio)butylmalate hydroxymutase | 2-(4'-Methylthio)butylmalate ⇌ 3-(4'-Methylthio)butylmalate | cytosol | 5.4.4.- | bang:BBAG_0285 | -
rxn14278_c: 2-(3'-methylthio)pentylmalate hydroxymutase | 2-(5'-Methylthio)pentylmalate ⇌ 3-(5'-Methylthio)pentylmalate | cytosol | 5.4.4.- | bang:BBAG_0285 | -
rxn13995_c: 2-(3'-methylthio)hexylmalate hydroxymutase | 2-(6'-Methylthio)hexylmalate ⇌ 3-(6'-Methylthio)hexylmalate | cytosol | 5.4.4.- | bang:BBAG_0285 | -
rxn14248_c: 2-(3'-methylthio)propylmalate hydroxymutase | 2-(3'-Methylthio)propylmalate ⇌ 3-(3'-Methylthio)propylmalate | cytosol | 5.4.4.- | bang:BBAG_0285 | -